The Consensus Genome-Scale Metabolic Model of Yeast (hongzhonglu/digital_cell_course): Transport [c, n]
Organism: Saccharomyces cerevisiae S288C
49 reactions.

- myo-inositol 1,3,4,5,6-pentakisphosphate [cytoplasm] ⇌ myo-inositol 1,3,4,5,6-pentakisphosphate [nucleus]. 1D-myo-inositol 1,3,4,5,6-pentakisphosphate diffusion, no gene assigned. MetaNetX MNXR125284.
- 2-oxoglutarate [cytoplasm] ⇌ 2-oxoglutarate [nucleus]. 2-oxoglutarate transport, no gene assigned. MetaNetX MNXR95663.
- acetate [cytoplasm] ⇌ acetate [nucleus]. acetate transport, no gene assigned. MetaNetX MNXR95431.
- acetyl-CoA [cytoplasm] ⇌ acetyl-CoA [nucleus]. acetyl-CoA transport, no gene assigned. MetaNetX MNXR95223.
- ADP [cytoplasm] ⇌ ADP [nucleus]. ADP transport, no gene assigned. MetaNetX MNXR95484.
- AMP [nucleus] ⇌ AMP [cytoplasm]. AMP transport, no gene assigned. MetaNetX MNXR95830.
- ATP [cytoplasm] ⇌ ATP [nucleus]. ATP diffusion, no gene assigned. MetaNetX MNXR96140.
- bicarbonate [cytoplasm] ⇌ bicarbonate [nucleus]. bicarbonate transport, no gene assigned. MetaNetX MNXR100484.
- CDP [cytoplasm] ⇌ CDP [nucleus]. CDP transport, no gene assigned. MetaNetX MNXR96562.
- CO2 [nucleus] ⇌ CO2 [cytoplasm]. CO2 transport, no gene assigned. MetaNetX MNXR96810.
- CoA [cytoplasm] ⇌ CoA [nucleus]. coenzyme A transport, no gene assigned. MetaNetX MNXR96815.
- dADP [cytoplasm] ⇌ dADP [nucleus]. dADP transport, no gene assigned. MetaNetX MNXR97082.
- dCDP [cytoplasm] ⇌ dCDP [nucleus]. dCDP transport, no gene assigned. MetaNetX MNXR97182.
- deamido-NAD(+) [cytoplasm] ⇌ deamido-NAD(+) [nucleus]. deamino-NAD+ diffusion, no gene assigned. MetaNetX MNXR97625.
- dGDP [cytoplasm] ⇌ dGDP [nucleus]. dGDP transport, no gene assigned. MetaNetX MNXR97314.
- dUDP [cytoplasm] ⇌ dUDP [nucleus]. dUDP diffusion, no gene assigned. MetaNetX MNXR97812.
- dUMP [cytoplasm] ⇌ dUMP [nucleus]. dUMP transport, no gene assigned. MetaNetX MNXR97813.
- GDP [cytoplasm] ⇌ GDP [nucleus]. GDP transport, no gene assigned. MetaNetX MNXR100096.
- H+ [cytoplasm] ⇌ H+ [nucleus]. H+ diffusion, no gene assigned. MetaNetX MNXR100765.
- hydrogen peroxide [cytoplasm] ⇌ hydrogen peroxide [nucleus]. hydrogen peroxide transport, no gene assigned. MetaNetX MNXR98640.
- myo-inositol hexakisphosphate [cytoplasm] ⇌ myo-inositol hexakisphosphate [nucleus]. inositol hexakisphosphate transport, no gene assigned. MetaNetX MNXR101585.
- L-glutamate [cytoplasm] ⇌ L-glutamate [nucleus]. L-glutamate transport, no gene assigned. MetaNetX MNXR100301.
- L-glutamine [cytoplasm] ⇌ L-glutamine [nucleus]. L-glutamine transport, no gene assigned. MetaNetX MNXR100259.
- nicotinamide [cytoplasm] ⇌ nicotinamide [nucleus]. nicotinamide diffusion, no gene assigned. MetaNetX MNXR101918.
- NMN [cytoplasm] ⇌ NMN [nucleus]. NMN transport, no gene assigned. MetaNetX MNXR101972.
- UMP [cytoplasm] ⇌ UMP [nucleus]. UMP transport, no gene assigned. MetaNetX MNXR105127.
- H2O [cytoplasm] ⇌ H2O [nucleus]. water diffusion, no gene assigned. MetaNetX MNXR98641.
- 1-phosphatidyl-1D-myo-inositol 4,5-bisphosphate (1-16:0, 2-16:1) [nucleus] ⇌ 1-phosphatidyl-1D-myo-inositol 4,5-bisphosphate (1-16:0, 2-16:1) [cytoplasm]. 1-phosphatidyl-1D-myo-inositol 4,5-bisphosphate (1-16:0, 2-16:1) transport, nucleus-cytoplasm, no gene assigned.
- 1-phosphatidyl-1D-myo-inositol 4,5-bisphosphate (1-16:1, 2-16:1) [nucleus] ⇌ 1-phosphatidyl-1D-myo-inositol 4,5-bisphosphate (1-16:1, 2-16:1) [cytoplasm]. 1-phosphatidyl-1D-myo-inositol 4,5-bisphosphate (1-16:1, 2-16:1) transport, nucleus-cytoplasm, no gene assigned.
- 1-phosphatidyl-1D-myo-inositol 4,5-bisphosphate (1-18:0, 2-16:1) [nucleus] ⇌ 1-phosphatidyl-1D-myo-inositol 4,5-bisphosphate (1-18:0, 2-16:1) [cytoplasm]. 1-phosphatidyl-1D-myo-inositol 4,5-bisphosphate (1-18:0, 2-16:1) transport, nucleus-cytoplasm, no gene assigned.
- 1-phosphatidyl-1D-myo-inositol 4,5-bisphosphate (1-18:1, 2-16:1) [nucleus] ⇌ 1-phosphatidyl-1D-myo-inositol 4,5-bisphosphate (1-18:1, 2-16:1) [cytoplasm]. 1-phosphatidyl-1D-myo-inositol 4,5-bisphosphate (1-18:1, 2-16:1) transport, nucleus-cytoplasm, no gene assigned.
- 1-phosphatidyl-1D-myo-inositol 4,5-bisphosphate (1-16:0, 2-18:1) [nucleus] ⇌ 1-phosphatidyl-1D-myo-inositol 4,5-bisphosphate (1-16:0, 2-18:1) [cytoplasm]. 1-phosphatidyl-1D-myo-inositol 4,5-bisphosphate (1-16:0, 2-18:1) transport, nucleus-cytoplasm, no gene assigned.
- 1-phosphatidyl-1D-myo-inositol 4,5-bisphosphate (1-16:1, 2-18:1) [nucleus] ⇌ 1-phosphatidyl-1D-myo-inositol 4,5-bisphosphate (1-16:1, 2-18:1) [cytoplasm]. 1-phosphatidyl-1D-myo-inositol 4,5-bisphosphate (1-16:1, 2-18:1) transport, nucleus-cytoplasm, no gene assigned.
- 1-phosphatidyl-1D-myo-inositol 4,5-bisphosphate (1-18:0, 2-18:1) [nucleus] ⇌ 1-phosphatidyl-1D-myo-inositol 4,5-bisphosphate (1-18:0, 2-18:1) [cytoplasm]. 1-phosphatidyl-1D-myo-inositol 4,5-bisphosphate (1-18:0, 2-18:1) transport, nucleus-cytoplasm, no gene assigned.
- 1-phosphatidyl-1D-myo-inositol 4,5-bisphosphate (1-18:1, 2-18:1) [nucleus] ⇌ 1-phosphatidyl-1D-myo-inositol 4,5-bisphosphate (1-18:1, 2-18:1) [cytoplasm]. 1-phosphatidyl-1D-myo-inositol 4,5-bisphosphate (1-18:1, 2-18:1) transport, nucleus-cytoplasm, no gene assigned.
- diglyceride (1-16:0, 2-16:1) [nucleus] ⇌ diglyceride (1-16:0, 2-16:1) [cytoplasm]. diglyceride (1-16:0, 2-16:1) transport, nucleus-cytoplasm, no gene assigned.
- diglyceride (1-16:1, 2-16:1) [nucleus] ⇌ diglyceride (1-16:1, 2-16:1) [cytoplasm]. diglyceride (1-16:1, 2-16:1) transport, nucleus-cytoplasm, no gene assigned.
- diglyceride (1-18:0, 2-16:1) [nucleus] ⇌ diglyceride (1-18:0, 2-16:1) [cytoplasm]. diglyceride (1-18:0, 2-16:1) transport, nucleus-cytoplasm, no gene assigned.
- diglyceride (1-18:1, 2-16:1) [nucleus] ⇌ diglyceride (1-18:1, 2-16:1) [cytoplasm]. diglyceride (1-18:1, 2-16:1) transport, nucleus-cytoplasm, no gene assigned.
- diglyceride (1-16:0, 2-18:1) [nucleus] ⇌ diglyceride (1-16:0, 2-18:1) [cytoplasm]. diglyceride (1-16:0, 2-18:1) transport, nucleus-cytoplasm, no gene assigned.
- diglyceride (1-16:1, 2-18:1) [nucleus] ⇌ diglyceride (1-16:1, 2-18:1) [cytoplasm]. diglyceride (1-16:1, 2-18:1) transport, nucleus-cytoplasm, no gene assigned.
- diglyceride (1-18:0, 2-18:1) [nucleus] ⇌ diglyceride (1-18:0, 2-18:1) [cytoplasm]. diglyceride (1-18:0, 2-18:1) transport, nucleus-cytoplasm, no gene assigned.
- diglyceride (1-18:1, 2-18:1) [nucleus] ⇌ diglyceride (1-18:1, 2-18:1) [cytoplasm]. diglyceride (1-18:1, 2-18:1) transport, nucleus-cytoplasm, no gene assigned.
- ADP-ribose [cytoplasm] ⇌ ADP-ribose [nucleus]. ADP-ribose transport, no gene assigned. MetaNetX MNXR95481. added after Gapfilling (PR #185); unknown transporter
- UDP [cytoplasm] ⇌ UDP [nucleus]. UDP transport, no gene assigned. MetaNetX MNXR105076. added after Gapfilling (PR #185); unknown transporter
- TRX1 disulphide [cytoplasm] ⇌ TRX1 disulphide [nucleus]. TRX1 disulphide transport, no gene assigned. MetaNetX MNXR104921. added after Gapfilling (PR #185); seed:rxn13406; unknown transporter
- (R)-acetoin [cytoplasm] + H+ [cytoplasm] ⇌ H+ [nucleus] + (R)-acetoin [nucleus]. (R)-acetoin transport, no gene assigned. MetaNetX MNXR95426. added after Gapfilling (PR #185); unknown transporter
- S-adenosyl-L-methionine [cytoplasm] ⇌ S-adenosyl-L-methionine [nucleus]. S-adenosyl-L-methionine transport, no gene assigned. MetaNetX MNXR95809. added after Gapfilling (PR #185); seed:rxn09784;unknown transporter
- H+ [cytoplasm] + polyphosphate [cytoplasm] ⇌ H+ [nucleus] + polyphosphate [nucleus]. polyphosphate transport, c-n, no gene assigned. Volatile esters and polyphosphate curation (PR #337)